One subsystem of bin5.fa_assembly.RAST.mdl (vicru93/Community-scale-metabolic-modelling-in-AD), a genome-scale metabolic model of an organism or community that the file does not name: 32 reactions and 61 genes.
The model file names no subsystems; reactions are grouped by the subsystem or pathway that their identifiers have in BiGG, VMH, KEGG or MetaCyc, so a group may be only a fragment of its pathway.

- H+ [extracellular space] + Fumarate [extracellular space] <-> H+ [cytosol] + Fumarate [cytosol]. Transport of dicarboxylates, extracellular (EC 2.A.56.-.-), encoded by bin5.fa_assembly.RAST.CDS.1386 and bin5.fa_assembly.RAST.CDS.1386_mRNA.
- H2O [cytosol] + ATP [cytosol] + Pb [cytosol] -> ADP [cytosol] + Phosphate [cytosol] + H+ [cytosol] + Pb [extracellular space]. Lead (Pb+2) ABC transporter, encoded by bin5.fa_assembly.RAST.CDS.1940 and bin5.fa_assembly.RAST.CDS.1589 and bin5.fa_assembly.RAST.CDS.2153 and bin5.fa_assembly.RAST.CDS.2197.
- PPi [cytosol] + H+ [cytosol] -> PPi [extracellular space] + H+ [extracellular space]. phosphate ABC transporter permease protein, encoded by bin5.fa_assembly.RAST.CDS.835 and bin5.fa_assembly.RAST.CDS.835_mRNA.
- H2O [cytosol] + ATP [cytosol] + Cd2+ [cytosol] -> ADP [cytosol] + Phosphate [cytosol] + H+ [cytosol] + Cd2+ [extracellular space]. Cadmium-translocating P-type ATPase (EC 3.6.3.3, 3.6.3.46), encoded by bin5.fa_assembly.RAST.CDS.1940 and bin5.fa_assembly.RAST.CDS.1589 and bin5.fa_assembly.RAST.CDS.2153 and bin5.fa_assembly.RAST.CDS.2197.
- H2O [cytosol] + ATP [cytosol] + Cu2+ [extracellular space] -> ADP [cytosol] + Phosphate [cytosol] + Cu2+ [cytosol] + H+ [cytosol]. Copper transport via ABC system, encoded by bin5.fa_assembly.RAST.CDS.1940 and bin5.fa_assembly.RAST.CDS.1589 and bin5.fa_assembly.RAST.CDS.2153 and bin5.fa_assembly.RAST.CDS.2197.
- H2O [cytosol] + ATP [cytosol] + Phosphate [extracellular space] -> ADP [cytosol] + 2 Phosphate [cytosol] + H+ [cytosol]. phosphate-transporting ATPase (EC 7.3.2.1, 3.6.3.27), encoded by bin5.fa_assembly.RAST.CDS.184 and bin5.fa_assembly.RAST.CDS.446 and bin5.fa_assembly.RAST.CDS.185 and bin5.fa_assembly.RAST.CDS.184_mRNA and bin5.fa_assembly.RAST.CDS.446_mRNA and bin5.fa_assembly.RAST.CDS.185_mRNA and bin5.fa_assembly.RAST.CDS.183_mRNA and bin5.fa_assembly.RAST.CDS.183 and bin5.fa_assembly.RAST.CDS.445 and bin5.fa_assembly.RAST.CDS.445_mRNA.
- H2O [cytosol] + ATP [cytosol] + L-Methionine [extracellular space] -> ADP [cytosol] + Phosphate [cytosol] + L-Methionine [cytosol] + H+ [cytosol]. nonpolar-amino-acid-transporting ATPase (EC 3.6.3.22), encoded by bin5.fa_assembly.RAST.CDS.1191.
- H2O [cytosol] + ATP [cytosol] + Zn2+ [extracellular space] -> ADP [cytosol] + Phosphate [cytosol] + Zn2+ [cytosol] + H+ [cytosol]. zinc transport via ABC system (EC 3.A.1.15.-, 7.2.2.s), encoded by bin5.fa_assembly.RAST.CDS.2149 and bin5.fa_assembly.RAST.CDS.1083_mRNA and bin5.fa_assembly.RAST.CDS.1328 and bin5.fa_assembly.RAST.CDS.1328_mRNA and bin5.fa_assembly.RAST.CDS.1083 and bin5.fa_assembly.RAST.CDS.1327 and bin5.fa_assembly.RAST.CDS.2149_mRNA and bin5.fa_assembly.RAST.CDS.1327_mRNA.
- H2O [cytosol] + ATP [cytosol] + Butyro-betaine [extracellular space] -> ADP [cytosol] + Phosphate [cytosol] + H+ [cytosol] + Butyro-betaine [cytosol]. Butyro-betaine ABC transport, encoded by bin5.fa_assembly.RAST.CDS.1876_mRNA and bin5.fa_assembly.RAST.CDS.1876.
- Phosphoenolpyruvate [cytosol] + LACT [extracellular space] <-> Pyruvate [cytosol] + Lactose-6-phosphate [cytosol]. Lactose transport via PEP:Pyr PTS, encoded by bin5.fa_assembly.RAST.CDS.159_mRNA and bin5.fa_assembly.RAST.CDS.159.
- H+ [extracellular space] + XAN [extracellular space] <-> H+ [cytosol] + XAN [cytosol]. Xanthine ion-coupled transport (EC 2.A.40.-.-), encoded by bin5.fa_assembly.RAST.CDS.79_mRNA and bin5.fa_assembly.RAST.CDS.79.
- H2O [cytosol] + ATP [cytosol] + ARSENOBETAINE [extracellular space] -> ADP [cytosol] + Phosphate [cytosol] + H+ [cytosol] + ARSENOBETAINE [cytosol]. arsenobetaine transport in via ABC system, encoded by bin5.fa_assembly.RAST.CDS.1876_mRNA and bin5.fa_assembly.RAST.CDS.1876.
- Sulfate [extracellular space] + H+ [extracellular space] <-> Sulfate [cytosol] + H+ [cytosol]. sulfate transport in via proton symport (EC 2.A.53.-.-), encoded by bin5.fa_assembly.RAST.CDS.379 and bin5.fa_assembly.RAST.CDS.379_mRNA.
- H2O [cytosol] + ATP [cytosol] + H2S2O3 [extracellular space] -> ADP [cytosol] + Phosphate [cytosol] + H+ [cytosol] + H2S2O3 [cytosol]. thiosulfate transport via ABC system (EC 3.6.3.25), encoded by bin5.fa_assembly.RAST.CDS.1213 and bin5.fa_assembly.RAST.CDS.1213_mRNA.
- H2O [cytosol] + ATP [cytosol] + Mn2+ [extracellular space] -> ADP [cytosol] + Phosphate [cytosol] + Mn2+ [cytosol] + H+ [cytosol]. ABC-type manganese permease complex (EC 3.6.3.35), encoded by bin5.fa_assembly.RAST.CDS.1223 and bin5.fa_assembly.RAST.CDS.1225_mRNA and bin5.fa_assembly.RAST.CDS.1227 and bin5.fa_assembly.RAST.CDS.1227_mRNA and bin5.fa_assembly.RAST.CDS.1225 and bin5.fa_assembly.RAST.CDS.1224 and bin5.fa_assembly.RAST.CDS.1224_mRNA and bin5.fa_assembly.RAST.CDS.1223_mRNA.
- Ubiquinol-8 [cytosol] + 2 Cytochrome c3+ [cytosol] -> 2 H+ [extracellular space] + Ubiquinone-8 [cytosol] + 2 Cytochrome c2+ [cytosol]. cytochrome-c reductase (ubiquinol: 2 protons), encoded by bin5.fa_assembly.RAST.CDS.2160 and bin5.fa_assembly.RAST.CDS.2161_mRNA and bin5.fa_assembly.RAST.CDS.2160_mRNA and bin5.fa_assembly.RAST.CDS.2161.
- H+ [extracellular space] + Tetrathionate [extracellular space] <-> H+ [cytosol] + Tetrathionate [cytosol]. Tetrathionate transport in via proton symport, no gene assigned.
- Formate [extracellular space] + H+ [extracellular space] <-> Formate [cytosol] + H+ [cytosol]. formate transport in via proton symport, no gene assigned.
- H+ [extracellular space] + D-Lactate [extracellular space] <-> H+ [cytosol] + D-Lactate [cytosol]. D-lactate transport via proton symport (periplasm), no gene assigned.
- H2S [cytosol] <-> H2S [extracellular space]. h2s transport (periplasm), no gene assigned.
- H+ [extracellular space] + 4-Hydroxybenzoate [extracellular space] -> 4-Hydroxybenzoate [cytosol] + H+ [cytosol]. 4-Hydroxybenzoate transport via proton symport, no gene assigned.
- AMP [extracellular space] + H+ [extracellular space] -> AMP [cytosol] + H+ [cytosol]. AMP transport in/out via proton symport, no gene assigned.
- CoA [extracellular space] -> CoA [cytosol]. CoA transporter, no gene assigned.
- H+ [extracellular space] + 6-Phospho-D-gluconate [extracellular space] -> H+ [cytosol] + 6-Phospho-D-gluconate [cytosol]. 6-Phospho-D-gluconate transport in/out via proton symport, no gene assigned.
- H+ [extracellular space] + Palmitate [extracellular space] -> H+ [cytosol] + Palmitate [cytosol]. Hexadecanoate transport via proton symport, no gene assigned.
- H+ [extracellular space] + ABEE [extracellular space] -> ABEE [cytosol] + H+ [cytosol]. 4-Aminobenzoate mitochondrial transport via symport, no gene assigned.
- H+ [extracellular space] + Riboflavin [extracellular space] -> H+ [cytosol] + Riboflavin [cytosol]. riboflavin transport in via proton symport, no gene assigned.
- H+ [extracellular space] + Chorismate [extracellular space] -> H+ [cytosol] + Chorismate [cytosol]. chorismate transport in/out via proton symport, no gene assigned.
- H+ [extracellular space] + Citrate [extracellular space] + Mg [extracellular space] -> H+ [cytosol] + Citrate [cytosol] + Mg [cytosol]. Citrate-Mg2+:H+ symporter, no gene assigned.
- H+ [extracellular space] + 4-Hydroxybutanoate [extracellular space] -> H+ [cytosol] + 4-Hydroxybutanoate [cytosol]. 4-Hydroxybutanoic acid transport via proton symport, no gene assigned.
- 0.5 O2 [cytosol] + 4 H+ [cytosol] + cytochrome-cbb-red [cytosol] -> H2O [cytosol] + 2 H+ [extracellular space] + cytochrome-cbb-ox [cytosol]. cytochrome oxidase cbb3 (Ubiquinol-8: 2 protons), encoded by bin5.fa_assembly.RAST.CDS.92_mRNA and bin5.fa_assembly.RAST.CDS.94_mRNA and bin5.fa_assembly.RAST.CDS.214 and bin5.fa_assembly.RAST.CDS.92 and bin5.fa_assembly.RAST.CDS.483_mRNA and bin5.fa_assembly.RAST.CDS.93 and bin5.fa_assembly.RAST.CDS.94 and bin5.fa_assembly.RAST.CDS.91 and bin5.fa_assembly.RAST.CDS.93_mRNA and bin5.fa_assembly.RAST.CDS.483 and bin5.fa_assembly.RAST.CDS.214_mRNA and bin5.fa_assembly.RAST.CDS.91_mRNA.
- Ubiquinol-8 [cytosol] + cytochrome-cbb-ox [cytosol] -> 2 H+ [extracellular space] + Ubiquinone-8 [cytosol] + cytochrome-cbb-red [cytosol]. cytochrome oxidase cbb3 (Ubiquinol-8: 2 protons), encoded by bin5.fa_assembly.RAST.CDS.92_mRNA and bin5.fa_assembly.RAST.CDS.94_mRNA and bin5.fa_assembly.RAST.CDS.214 and bin5.fa_assembly.RAST.CDS.92 and bin5.fa_assembly.RAST.CDS.483_mRNA and bin5.fa_assembly.RAST.CDS.93 and bin5.fa_assembly.RAST.CDS.94 and bin5.fa_assembly.RAST.CDS.91 and bin5.fa_assembly.RAST.CDS.93_mRNA and bin5.fa_assembly.RAST.CDS.483 and bin5.fa_assembly.RAST.CDS.214_mRNA and bin5.fa_assembly.RAST.CDS.91_mRNA.

Subsystem: Transport